bin28.mdl (vicru93/Community-scale-metabolic-modelling-in-AD): genome-scale metabolic model of an organism or community that the file does not name
File bin28.mdl.xml in the GitHub repository vicru93/Community-scale-metabolic-modelling-in-AD.

The model has 1037 reactions, 1029 metabolites and 1009 genes. Metabolites by compartment: cytosol 934, extracellular space 95.
The model file names no subsystems; reactions are grouped by the subsystem or pathway that their identifiers have in BiGG, VMH, KEGG or MetaCyc, so a group may be only a fragment of its pathway.

Subsystems (reactions, genes):
- Reactions with no subsystem: 137, 198
- Exchange and demand reactions: 97, 0
- Purine metabolism: 59, 73
- Pyrimidine metabolism: 53, 51
- Transport: 44, 55
- Glycerophospholipid metabolism: 38, 20
- Fatty acid biosynthesis: 36, 28
- Transport, Inner Membrane: 23, 30
- Porphyrin and chlorophyll metabolism: 21, 14
- Arginine and proline metabolism: 20, 35
- Fatty acid elongation: 18, 5
- Valine, leucine and isoleucine degradation: 17, 11
- Glycolysis / Gluconeogenesis: 17, 46
- Lipopolysaccharide biosynthesis: 17, 12
- Histidine metabolism: 16, 17
- Transport, extracellular: 16, 15
- Cysteine and methionine metabolism: 15, 36
- Glycine, serine and threonine metabolism: 15, 30
- Alanine, aspartate and glutamate metabolism: 12, 35
- Phenylalanine, tyrosine and tryptophan biosynthesis: 12, 20
- Ubiquinone and other terpenoid-quinone biosynthesis: 12, 12
- Fatty Acid Degradation: 11, 9
- Inorganic Ion Transport and Metabolism: 10, 15
- Starch and sucrose metabolism: 10, 23
- Cell Envelope Biosynthesis: 10, 9
- Nicotinate and nicotinamide metabolism: 10, 17
- Lysine biosynthesis: 10, 15
- Citrate cycle (TCA cycle): 9, 23
- Terpenoid backbone biosynthesis: 9, 13
- Pentose phosphate pathway: 9, 14
- Amino sugar and nucleotide sugar metabolism: 9, 15
- Valine, leucine and isoleucine biosynthesis: 9, 4
- Peptidoglycan biosynthesis: 8, 12
- Alternate Carbon Metabolism: 8, 17
- Pantothenate and CoA biosynthesis: 8, 5
- Galactose metabolism: 8, 20
- Murein Recycling: 8, 8
- One carbon pool by folate: 8, 9
- biotin biosynthesis I: 8, 14
- Methane metabolism: 6, 17
- Oxidative Phosphorylation: 6, 12
- Folate biosynthesis: 6, 4
- Cofactor and Prosthetic Group Biosynthesis: 6, 0
- Propanoate metabolism: 5, 13
- Streptomycin biosynthesis: 5, 12
- Pyruvate metabolism: 5, 15
- Transport, Outer Membrane Porin: 5, 2
- Glutathione metabolism: 4, 18
- Fructose and mannose metabolism: 4, 9
- Lysine degradation: 4, 4
- Pentose and glucuronate interconversions: 4, 8
- Phenylalanine metabolism: 4, 15
- Glyoxylate and dicarboxylate metabolism: 4, 7
- superpathway of chorismate metabolism: 4, 0
- Carotenoid biosynthesis: 3, 2
- D-Glutamine and D-glutamate metabolism: 3, 6
- Butanoate metabolism: 3, 4
- Glycerolipid metabolism: 3, 9
- Amino Acid Metabolism: 2, 6
- Cysteine Metabolism: 2, 4
- Transport, Nuclear: 2, 4
- Inositol phosphate metabolism: 2, 4
- Carbon fixation in photosynthetic organisms: 2, 4
- Lipoic acid metabolism: 2, 4
- Murein Biosynthesis: 2, 2
- Benzoate degradation: 2, 4
- C5-Branched dibasic acid metabolism: 2, 8
- Citric Acid Cycle: 2, 6
- Tryptophan metabolism: 2, 2
- Fatty acid activation: 2, 2
- adenosylcobalamin biosynthesis II (aerobic): 2, 1
- D-Alanine metabolism: 2, 4
- Thiamine metabolism: 2, 2
- Transport, Mitochondrial: 2, 2
- aerobic respiration I (cytochrome c): 2, 12
- long-chain fatty acid activation: 2, 2
- Nucleotide Salvage Pathway: 2, 2
- Vitamin B6 metabolism: 2, 2
- molybdenum cofactor biosynthesis: 2, 8
- bis(guanylyl molybdenum cofactor) biosynthesis: 2, 2
- Riboflavin metabolism: 2, 0
- (aminomethyl)phosphonate degradation: 1, 2
- Taurine and hypotaurine metabolism: 1, 2
- Selenoamino acid metabolism: 1, 6
- poly(ribitol phosphate) wall teichoic acid biosynthesis I (B. subtilis): 1, 2
- Cyanoamino acid metabolism: 1, 2
- L-lysine biosynthesis I: 1, 2
- glycerol degradation I: 1, 2
- Teichoic acid biosynthesis: 1, 1
- Peptidoglycan Metabolism: 1, 2
- Purine and Pyrimidine Biosynthesis: 1, 2
- superoxide radicals degradation: 1, 2
- Oxidoreduction of electron transfer metabolites: 1, 20
- rubber biosynthesis: 1, 2
- heterolactic fermentation: 1, 2
- Synthesis and degradation of ketone bodies: 1, 2
- acetoin degradation: 1, 2
- ophiobolin F biosynthesis: 1, 1
- Sulfur metabolism: 1, 2
- Quinone Biosynthesis: 1, 1
- Carbon fixation pathways in prokaryotes: 1, 6
- Flavonoid biosynthesis: 1, 1
- Nucleotide Metabolism: 1, 2
- beta-Alanine metabolism: 1, 2
- Aminobenzoate degradation: 1, 4
- 9-decynoate biosynthesis: 1, 2
- Cofactor and Prosthetic Group Metabolism: 1, 4
- muropeptide degradation: 1, 2
- sedoheptulose bisphosphate bypass: 1, 10
- pentose phosphate pathway (oxidative branch) I: 1, 4
- hydrogen oxidation II (aerobic, NAD): 1, 4
- methanogenesis from H2 and CO2: 1, 2
- pyruvate fermentation to acetate and lactate I: 1, 6
- ATP biosynthesis: 1, 20
- nitrate reduction I (denitrification): 1, 2
- guanylyl molybdenum cofactor biosynthesis: 1, 2
- methylerythritol phosphate pathway I: 1, 2
- superpathway of menaquinol-8 biosynthesis II: 1, 2
- lipoate biosynthesis and incorporation III (Bacillus): 1, 2
- Entner-Doudoroff pathway III (semi-phosphorylative): 1, 2
- thiazole biosynthesis I (facultative anaerobic bacteria): 1, 2
- glycogen degradation I: 1, 6
- thiazole component of thiamine diphosphate biosynthesis I: 1, 7
- Nitrogen metabolism: 1, 0
- aminopropanol phosphate biosynthesis II: 1, 0
- Transport, Golgi Apparatus: 1, 0
- L-lysine degradation VII: 1, 0
- superpathway of (Kdo)2-lipid A biosynthesis: 1, 0
- superpathway of phospholipid biosynthesis I (bacteria): 1, 0
- L-isoleucine degradation I: 1, 0
- Cofactor Metabolism: 1, 0

Biomass reaction GramNegativeBiomass: 0.0121667 DNA + 0.544167 Protein + 0.191167 mRNA + 0.00160004 CoA + 0.00160004 ACP + 0.00160004 NAD + 0.00160004 NADP + 0.00160004 K+ + 0.00160004 Mg + 0.00160004 fe3 + 0.00160004 Ca2+ + 0.00160004 Cl- + 0.00160004 Co2+ + 0.00160004 Cu2+ + 0.00160004 FAD + 0.00160004 Fe2+ + 0.00160004 Mn2+ + 0.00160004 Sulfate + 0.00160004 Zn2+ + 0.00160004 Pyridoxal phosphate + 0.00160004 Riboflavin + 0.00160004 S-Adenosyl-L-methionine + 0.00160004 10-Formyltetrahydrofolate + 0.00160004 Tetrahydrofolate + 0.00160004 5-Methyltetrahydrofolate + 0.00160004 GSH + 0.00160004 Heme + 0.00160004 Siroheme + 0.00160004 Spermidine + 0.00160004 Putrescine + 0.00160004 TPP + 0.00160004 Ubiquinone-8 + 0.00160004 2-Demethylmenaquinone 8 + 0.00160004 Menaquinone 8 + 0.00160004 Calomide + 0.0248035 Stearoylcardiolipin (B. subtilis) + 0.0248035 Phosphatidylglycerol dioctadecanoyl + 0.0248035 phosphatidylethanolamine dioctadecanoyl + 0.0320793 Lauroyl-KDO2-lipid IV(A) + 0.0320793 Bactoprenyl diphosphate + 0.0320793 Peptidoglycan polymer (n subunits) + 40 ATP + 40 H2O => 0.00160004 apo-ACP + 39.9984 Phosphate + 0.00160004 Dimethylbenzimidazole + 0.00160004 Cobinamide + 0.0320793 Peptidoglycan polymer (n-1 subunits) + 40 ADP + 40 H+ + Biomass